Arginine and proline metabolism in Lactobacillus animalis KCTC 3501
Subsystem of AGORA2 Lactobacillus animalis KCTC 3501, a genome-scale metabolic model of Lactobacillus animalis KCTC 3501, version 2.01. It holds 10 reactions and 11 genes.
Reactions are grouped by the subsystem they have in other AGORA2 strains.

1. L-Erythro-4-Hydroxyglutamate:2-Oxoglutarate Aminotransferase, EC 2.6.1.1
   2-Oxoglutarate + erythro-4-hydroxy-L-glutamate(1-) -> 4-hydroxy-2-oxoglutarate(2-) + L-glutamate  (cytoplasm)
   Genes: g.3735.peg.1814 or g.3735.peg.1487 or g.3735.peg.1022

2. 2-dehydro-3-deoxy-phosphogluconate aldolase, EC 4.1.2.14
   4-hydroxy-2-oxoglutarate(2-) <-> glyoxylate + Pyruvate  (cytoplasm)
   Genes: (g.3735.peg.1669 and g.3735.peg.1669) or g.3735.peg.1669

3. glutamate 5-kinase, EC 2.7.2.11
   ATP + L-glutamate -> ADP + L-Glutamate 5-phosphate  (cytoplasm)
   Genes: 930942.3.1781.peg

4. Glutamate-5-semialdehyde dehydrogenase, reversible, EC 1.2.1.41
   L-Glutamate 5-phosphate + proton + Nicotinamide adenine dinucleotide phosphate - reduced <-> L-Glutamate 5-semialdehyde + Nicotinamide adenine dinucleotide phosphate + hydrogenphosphate  (cytoplasm)
   Genes: 930942.3.1782.peg

5. ornithine transacetylase, EC 2.3.1.35
   N(2)-acetyl-L-ornithine + L-glutamate <-> N-acetyl-L-glutamate(2-) + Ornithine  (cytoplasm)
   Genes: 930942.3.1422_17.peg

6. gamma-glutamyl-gamma aminobutyric acid dehydrogenase, EC 1.2.1.-
   gamma-glutamyl-gamma-butyraldehyde + Water + Nicotinamide adenine dinucleotide phosphate <-> gamma-glutamyl-gamma aminobutyric acid + 2 proton + Nicotinamide adenine dinucleotide phosphate - reduced  (cytoplasm)
   Genes: g.3735.peg.1634

7. Gamma-glutamyl-gamma aminobutyric acid dehydrogenase, NAD, EC 1.2.1.-
   gamma-glutamyl-gamma-butyraldehyde + Water + Nicotinamide adenine dinucleotide <-> gamma-glutamyl-gamma aminobutyric acid + 2 proton + Nicotinamide adenine dinucleotide - reduced  (cytoplasm)
   Genes: g.3735.peg.1634

8. methylthioadenosine nucleosidase, EC 3.2.2.16
   5-Methylthioadenosine + Water -> 5-Methylthio-D-ribose + Adenine  (cytoplasm)
   Genes: g.3735.peg.1559 and g.3735.peg.1559

9. L-ProlineNADP+ 5-oxidoreductase, EC 1.5.1.2
   Nicotinamide adenine dinucleotide phosphate + L-proline <-> 1-Pyrroline-5-carboxylate + 2 proton + Nicotinamide adenine dinucleotide phosphate - reduced  (cytoplasm)
   Genes: 930942.3.peg.547

10. L-ProlineNAD+ 5-Oxidoreductase, EC 1.5.1.2, 1.5.99.8
   Nicotinamide adenine dinucleotide + L-proline -> 1-Pyrroline-5-carboxylate + 2 proton + Nicotinamide adenine dinucleotide - reduced  (cytoplasm)
   Genes: g.3735.peg.1082